Roseibacterium-elongatum (paromita98/RECONSTRUCTION-OF-GENOME-SCALE-METABOLIC-MODEL): adenosine deoxyribonucleotides de novo biosynthesis II
Organism: Roseicyclus elongatus
17 reactions and 1 gene.

reaction | equation | compartment | EC | gene rule | PMID
ATP:2'-deoxy-5-hydroxymethylcytidine-5'-diphosphate phosphotransferase | ATP + 2'-Deoxy-5-hydroxymethylcytidine-5'-diphosphate <=> ADP + 2'-Deoxy-5-hydroxymethylcytidine-5'-triphosphate | cytosol | 2.7.4.6 | NZ_CP004372_1_3064454_3064035 | -
ATP:UDP phosphotransferase | ATP + UDP <=> ADP + UTP | cytosol | 2.7.4.6 | NZ_CP004372_1_3064454_3064035 | -
ATP:GDP phosphotransferase | ATP + GDP <=> ADP + GTP | cytosol | 2.7.4.6 | NZ_CP004372_1_3064454_3064035 | -
ATP:nucleoside-diphosphate phosphotransferase | ATP + NDP <=> ADP + NTP | cytosol | 2.7.4.6 | NZ_CP004372_1_3064454_3064035 | -
ATP:CDP phosphotransferase | ATP + CDP <=> ADP + CTP | cytosol | 2.7.4.6 | NZ_CP004372_1_3064454_3064035 | -
ATP:IDP phosphotransferase | ATP + IDP <=> ADP + ITP | cytosol | 2.7.4.6 | NZ_CP004372_1_3064454_3064035 | -
ATP:dTDP phosphotransferase | ATP + dTDP <=> ADP + TTP | cytosol | 2.7.4.6 | NZ_CP004372_1_3064454_3064035 | -
ATP:dIDP phosphotransferase | ATP + dIDP <=> ADP + dITP | cytosol | 2.7.4.6 | NZ_CP004372_1_3064454_3064035 | -
ATP:dADP phosphotransferase | ATP + dADP <=> ADP + dATP | cytosol | 2.7.4.6 | NZ_CP004372_1_3064454_3064035 | -
ATP:dGDP phosphotransferase | ATP + dGDP <=> ADP + dGTP | cytosol | 2.7.4.6 | NZ_CP004372_1_3064454_3064035 | -
ATP:dCDP phosphotransferase | ATP + dCDP <=> ADP + dCTP | cytosol | 2.7.4.6 | NZ_CP004372_1_3064454_3064035 | -
ATP:dUDP phosphotransferase | ATP + dUDP <=> ADP + dUTP | cytosol | 2.7.4.6 | NZ_CP004372_1_3064454_3064035 | -
2'-Deoxyadenosine 5'-diphosphate:oxidized-thioredoxin 2'-oxidoreductase | ADP + trdrd => H2O + dADP + trdox | cytosol | 1.17.4.1 | - | -
2'-Deoxyribonucleoside diphosphate:oxidized-thioredoxin 2'-oxidoreductase | H2O + trdox + 2'-Deoxyribonucleoside diphosphate <=> trdrd + Ribonucleoside diphosphate | cytosol | 1.17.4.1 | - | -
2'-Deoxyguanosine 5'-diphosphate:oxidized-thioredoxin 2'-oxidoreductase | GDP + trdrd => H2O + dGDP + trdox | cytosol | 1.17.4.1 | - | -
2'-Deoxyuridine 5'-diphosphate:oxidized-thioredoxin 2'-oxidoreductase | UDP + trdrd => H2O + dUDP + trdox | cytosol | 1.17.4.1 | - | -
2'-Deoxycytidine diphosphate:oxidized-thioredoxin 2'-oxidoreductase | CDP + trdrd => H2O + dCDP + trdox | cytosol | 1.17.4.1 | - | -